ecModel_batch (SysBioChalmers/EnzymeConstrained_humanModels): Phenylalanine, tyrosine and tryptophan biosynthesis (part 1 of 2)
Organism: Homo sapiens
260 reactions and 65 genes.

1. (No1) (HMR_3940No1)
   O2 [cytosol] + phenylalanine [cytosol] + tetrahydrobiopterin [cytosol] + 4.2215e-05 prot_P00439 [extracellular] => dihydrobiopterin [cytosol] + H2O [cytosol] + tyrosine [cytosol]
   Genes: PAH

2. (arm) (arm_HMR_6768)
   AKG + tyrosine => pmet_HMR_6768  (cytosol)
   Genes: GOT1 or GOT2 or TAT

3. (No1) (HMR_6768No1)
   8.6266e-07 prot_P17174 [extracellular] + pmet_HMR_6768 [cytosol] => 4-hydroxyphenylpyruvate [cytosol] + glutamate [cytosol]
   Genes: GOT1

4. (R)-4-Hydroxyphenyllactate Dehydrogenase (HMR_6782), EC 1.1.1.222, 1.1.1.237
   4-hydroxyphenylpyruvate + H+ + NADH => 4-hydroxyphenyllactate + NAD+  (cytosol)

5. HMR_6783
   4-hydroxyphenyllactate + H2O => 4-coumarate + 4 H+  (cytosol)

6. HMR_6784, EC 6.2.1.12
   4-coumarate + ATP + CoA => 4-coumaroyl-CoA + AMP + PPi  (cytosol)

7. HMR 6785 (HMR_6785)
   4-coumaroyl-CoA + CoA + H2O + NAD+ => 4-hydroxybenzoyl-CoA + acetyl-CoA + H+ + NADH  (cytosol)

8. 4-Hydroxybenzoyl Coenzyme A Hydrolase (HMR_6786), EC 3.1.2.23
   4-hydroxybenzoyl-CoA + H2O => 4-hydroxybenzoate + CoA  (cytosol)

9. (No1) (HMR_6772No1)
   4-hydroxyphenylpyruvate [cytosol] + O2 [cytosol] + 0.00012626 prot_P32754 [extracellular] => CO2 [cytosol] + homogentisate [cytosol]
   Genes: HPD

10. (No1) (HMR_6774No1)
   homogentisate [cytosol] + O2 [cytosol] + 4.32e-06 prot_Q93099 [extracellular] => 4-maleylacetoacetate [cytosol]
   Genes: HGD

11. (No1) (HMR_6776No1)
   4-maleylacetoacetate [cytosol] + 5.9866e-07 prot_O43708 [extracellular] => fumarylacetoacetate [cytosol]
   Genes: GSTZ1

12. (No1) (HMR_6778No1)
   fumarylacetoacetate [cytosol] + H2O [cytosol] + 1.2889e-07 prot_P16930 [extracellular] => acetoacetate [cytosol] + fumarate [cytosol]
   Genes: FAH

13. (arm) (arm_HMR_4222)
   4-hydroxy-2-quinolinecarboxylic acid + glutamate + H2O => pmet_HMR_4222  (cytosol)
   Genes: AADAT or KYAT3 or KYAT1

14. (No1) (HMR_4222No1)
   6.3131e-07 prot_Q8N5Z0 [extracellular] + pmet_HMR_4222 [cytosol] => AKG [cytosol] + kynurenine [cytosol]
   Genes: AADAT

15. (arm) (arm_HMR_4244)
   3-hydroxy-L-kynurenine + AKG => pmet_HMR_4244  (cytosol)
   Genes: AADAT or KYAT3 or KYAT1

16. (No1) (HMR_4244No1)
   6.3131e-07 prot_Q8N5Z0 [extracellular] + pmet_HMR_4244 [cytosol] => 4-(2-amino-3-hydroxyphenyl)-2,4-dioxobutanoate [cytosol] + glutamate [cytosol]
   Genes: AADAT

17. (reversible) (arm) (arm_HMR_4246_REV)
   glutamate + H2O + xanthurenate => pmet_HMR_4246_REV  (cytosol)
   Genes: AADAT or KYAT3 or KYAT1

18. (reversible) (No1) (HMR_4246_REVNo1)
   6.3131e-07 prot_Q8N5Z0 [extracellular] + pmet_HMR_4246_REV [cytosol] => 3-hydroxy-L-kynurenine [cytosol] + AKG [cytosol]
   Genes: AADAT

19. (No1) (HMR_4225No1)
   3-hydroxy-L-kynurenine [cytosol] + H2O [cytosol] + 7.9365e-05 prot_Q16719 [extracellular] => 3-hydroxyanthranilate [cytosol] + alanine [cytosol]
   Genes: KYNU

20. (arm) (arm_HMR_4246)
   3-hydroxy-L-kynurenine + AKG => pmet_HMR_4246  (cytosol)
   Genes: AADAT or KYAT3 or KYAT1

21. (No1) (HMR_4246No1)
   6.3131e-07 prot_Q8N5Z0 [extracellular] + pmet_HMR_4246 [cytosol] => glutamate [cytosol] + H2O [cytosol] + xanthurenate [cytosol]
   Genes: AADAT

22. (No2) (HMR_4246No2)
   2.2474e-07 prot_Q6YP21 [extracellular] + pmet_HMR_4246 [cytosol] => glutamate [cytosol] + H2O [cytosol] + xanthurenate [cytosol]
   Genes: KYAT3

23. (No3) (HMR_4246No3)
   6.3131e-07 prot_Q16773 [extracellular] + pmet_HMR_4246 [cytosol] => glutamate [cytosol] + H2O [cytosol] + xanthurenate [cytosol]
   Genes: KYAT1

24. (reversible) (arm) (arm_HMR_4222_REV)
   AKG + kynurenine => pmet_HMR_4222_REV  (cytosol)
   Genes: AADAT or KYAT3 or KYAT1

25. (reversible) (No1) (HMR_4222_REVNo1)
   6.3131e-07 prot_Q8N5Z0 [extracellular] + pmet_HMR_4222_REV [cytosol] => 4-hydroxy-2-quinolinecarboxylic acid [cytosol] + glutamate [cytosol] + H2O [cytosol]
   Genes: AADAT

26. (reversible) (No2) (HMR_4222_REVNo2)
   6.3131e-07 prot_Q6YP21 [extracellular] + pmet_HMR_4222_REV [cytosol] => 4-hydroxy-2-quinolinecarboxylic acid [cytosol] + glutamate [cytosol] + H2O [cytosol]
   Genes: KYAT3

27. (reversible) (No3) (HMR_4222_REVNo3)
   6.3131e-07 prot_Q16773 [extracellular] + pmet_HMR_4222_REV [cytosol] => 4-hydroxy-2-quinolinecarboxylic acid [cytosol] + glutamate [cytosol] + H2O [cytosol]
   Genes: KYAT1

28. (reversible) (No2) (HMR_4246_REVNo2)
   2.2474e-07 prot_Q6YP21 [extracellular] + pmet_HMR_4246_REV [cytosol] => 3-hydroxy-L-kynurenine [cytosol] + AKG [cytosol]
   Genes: KYAT3

29. (reversible) (No3) (HMR_4246_REVNo3)
   6.3131e-07 prot_Q16773 [extracellular] + pmet_HMR_4246_REV [cytosol] => 3-hydroxy-L-kynurenine [cytosol] + AKG [cytosol]
   Genes: KYAT1

30. (No2) (HMR_4244No2)
   2.2474e-07 prot_Q6YP21 [extracellular] + pmet_HMR_4244 [cytosol] => 4-(2-amino-3-hydroxyphenyl)-2,4-dioxobutanoate [cytosol] + glutamate [cytosol]
   Genes: KYAT3

31. (No3) (HMR_4244No3)
   6.3131e-07 prot_Q16773 [extracellular] + pmet_HMR_4244 [cytosol] => 4-(2-amino-3-hydroxyphenyl)-2,4-dioxobutanoate [cytosol] + glutamate [cytosol]
   Genes: KYAT1

32. (No2) (HMR_4222No2)
   2.2474e-07 prot_Q6YP21 [extracellular] + pmet_HMR_4222 [cytosol] => AKG [cytosol] + kynurenine [cytosol]
   Genes: KYAT3

33. (No3) (HMR_4222No3)
   6.3131e-07 prot_Q16773 [extracellular] + pmet_HMR_4222 [cytosol] => AKG [cytosol] + kynurenine [cytosol]
   Genes: KYAT1

34. (No2) (HMR_6768No2)
   6.3131e-07 prot_P00505 [extracellular] + pmet_HMR_6768 [cytosol] => 4-hydroxyphenylpyruvate [cytosol] + glutamate [cytosol]
   Genes: GOT2

35. (No3) (HMR_6768No3)
   3.3467e-06 prot_P17735 [extracellular] + pmet_HMR_6768 [cytosol] => 4-hydroxyphenylpyruvate [cytosol] + glutamate [cytosol]
   Genes: TAT

36. (No1) (HMR_6787No1)
   tyrosine [cytosol] + 0.00011201 prot_P20711 [extracellular] => CO2 [cytosol] + tyramine [cytosol]
   Genes: DDC

37. (arm) (arm_HMR_6788)
   SAM + tyramine => pmet_HMR_6788  (cytosol)
   Genes: COMT or LRRC51

38. (No1) (HMR_6788No1)
   0.00028058 prot_P21964 [extracellular] + pmet_HMR_6788 [cytosol] => N-methyltyramine [cytosol] + SAH [cytosol]
   Genes: COMT

39. (No2) (HMR_6788No2)
   0.00028058 prot_Q8WZ04 [extracellular] + pmet_HMR_6788 [cytosol] => N-methyltyramine [cytosol] + SAH [cytosol]
   Genes: LRRC51

40. (arm) (arm_HMR_6789)
   H2O + O2 + tyramine => pmet_HMR_6789  (cytosol)
   Genes: MAOB or AOC3 or MAOA

41. (No1) (HMR_6789No1)
   5.2411e-05 prot_P27338 [extracellular] + pmet_HMR_6789 [cytosol] => 4-hydroxyphenylacetaldehyde [cytosol] + H2O2 [cytosol] + NH3 [cytosol]
   Genes: MAOB

42. (arm) (arm_HMR_6790)
   4-hydroxyphenylacetaldehyde + H2O + NAD+ => pmet_HMR_6790  (cytosol)
   Genes: ALDH3B1 or ALDH3A1

43. (No1) (HMR_6790No1)
   6.132e-06 prot_P43353 [extracellular] + pmet_HMR_6790 [cytosol] => 4-hydroxyphenylacetate [cytosol] + H+ [cytosol] + NADH [cytosol]
   Genes: ALDH3B1

44. (No2) (HMR_6790No2)
   6.132e-06 prot_P30838 [extracellular] + pmet_HMR_6790 [cytosol] => 4-hydroxyphenylacetate [cytosol] + H+ [cytosol] + NADH [cytosol]
   Genes: ALDH3A1

45. (arm) (arm_HMR_6791)
   4-hydroxyphenylacetaldehyde + H2O + NADP+ => pmet_HMR_6791  (cytosol)
   Genes: ALDH3B1 or ALDH3A1

46. (No1) (HMR_6791No1)
   7.1592e-06 prot_P43353 [extracellular] + pmet_HMR_6791 [cytosol] => 4-hydroxyphenylacetate [cytosol] + H+ [cytosol] + NADPH [cytosol]
   Genes: ALDH3B1

47. (No2) (HMR_6791No2)
   7.1592e-06 prot_P30838 [extracellular] + pmet_HMR_6791 [cytosol] => 4-hydroxyphenylacetate [cytosol] + H+ [cytosol] + NADPH [cytosol]
   Genes: ALDH3A1

48. (No2) (HMR_6789No2)
   2.5253e-06 prot_Q16853 [extracellular] + pmet_HMR_6789 [cytosol] => 4-hydroxyphenylacetaldehyde [cytosol] + H2O2 [cytosol] + NH3 [cytosol]
   Genes: AOC3

49. (No3) (HMR_6789No3)
   5.2411e-05 prot_P21397 [extracellular] + pmet_HMR_6789 [cytosol] => 4-hydroxyphenylacetaldehyde [cytosol] + H2O2 [cytosol] + NH3 [cytosol]
   Genes: MAOA

50. (arm) (arm_HMR_4214)
   O2 + tryptophan => pmet_HMR_4214  (cytosol)
   Genes: IDO1 or TDO2 or IDO2

51. (No1) (HMR_4214No1)
   pmet_HMR_4214 [cytosol] + 9.5785e-05 prot_P14902 [extracellular] => L-formylkynurenine [cytosol]
   Genes: IDO1

52. (No1) (HMR_4216No1)
   H2O [cytosol] + L-formylkynurenine [cytosol] + 1.0522e-05 prot_Q63HM1 [extracellular] => formate [cytosol] + kynurenine [cytosol]
   Genes: AFMID

53. (No2) (HMR_4214No2)
   pmet_HMR_4214 [cytosol] + 7.8468e-06 prot_P48775 [extracellular] => L-formylkynurenine [cytosol]
   Genes: TDO2

54. (No3) (HMR_4214No3)
   pmet_HMR_4214 [cytosol] + 2.1204e-05 prot_Q6ZQW0 [extracellular] => L-formylkynurenine [cytosol]
   Genes: IDO2

55. (No1) (HMR_4242No1)
   glutaryl-CoA [mitochondria] + ubiquinone [mitochondria] + 2.1044e-05 prot_Q92947 [extracellular] => CO2 [mitochondria] + crotonyl-CoA [mitochondria] + ubiquinol [mitochondria]
   Genes: GCDH

56. (No1) (HMR_4243No1)
   FAD [mitochondria] + glutaryl-CoA [mitochondria] + 2.1044e-05 prot_Q92947 [extracellular] => CO2 [mitochondria] + crotonyl-CoA [mitochondria] + FADH2 [mitochondria]
   Genes: GCDH

57. (No1) (HMR_6707No1)
   tryptophan [cytosol] + 0.00011201 prot_P20711 [extracellular] => CO2 [cytosol] + tryptamine [cytosol]
   Genes: DDC

58. (arm) (arm_HMR_6713)
   H2O + O2 + tryptamine => pmet_HMR_6713  (cytosol)
   Genes: MAOB or MAOA

59. (No1) (HMR_6713No1)
   7.9365e-05 prot_P27338 [extracellular] + pmet_HMR_6713 [cytosol] => H2O2 [cytosol] + indole-3-acetaldehyde [cytosol] + NH3 [cytosol]
   Genes: MAOB

60. (arm) (arm_HMR_6714)
   H2O + indole-3-acetaldehyde + NAD+ => pmet_HMR_6714  (cytosol)
   Genes: ALDH3A2 or ALDH2 or ALDH1B1 or ALDH9A1 or ALDH7A1

61. (No1) (HMR_6714No1)
   2.4582e-05 prot_P51648 [extracellular] + pmet_HMR_6714 [cytosol] => H+ [cytosol] + indoleacetate [cytosol] + NADH [cytosol]
   Genes: ALDH3A2

62. (arm) (arm_HMR_6715)
   indoleacetate + SAM => pmet_HMR_6715  (cytosol)
   Genes: COMT or LRRC51

63. (No1) (HMR_6715No1)
   pmet_HMR_6715 [cytosol] + 0.00028058 prot_P21964 [extracellular] => methyl-indole-3-acetate [cytosol] + SAH [cytosol]
   Genes: COMT

64. (No2) (HMR_6715No2)
   pmet_HMR_6715 [cytosol] + 0.00028058 prot_Q8WZ04 [extracellular] => methyl-indole-3-acetate [cytosol] + SAH [cytosol]
   Genes: LRRC51

65. (No2) (HMR_6714No2)
   2.4582e-05 prot_P05091 [extracellular] + pmet_HMR_6714 [cytosol] => H+ [cytosol] + indoleacetate [cytosol] + NADH [cytosol]
   Genes: ALDH2

66. (No3) (HMR_6714No3)
   2.4582e-05 prot_P30837 [extracellular] + pmet_HMR_6714 [cytosol] => H+ [cytosol] + indoleacetate [cytosol] + NADH [cytosol]
   Genes: ALDH1B1

67. (No4) (HMR_6714No4)
   2.4582e-05 prot_P49189 [extracellular] + pmet_HMR_6714 [cytosol] => H+ [cytosol] + indoleacetate [cytosol] + NADH [cytosol]
   Genes: ALDH9A1

68. (No5) (HMR_6714No5)
   2.4582e-05 prot_P49419 [extracellular] + pmet_HMR_6714 [cytosol] => H+ [cytosol] + indoleacetate [cytosol] + NADH [cytosol]
   Genes: ALDH7A1

69. (No2) (HMR_6713No2)
   7.9365e-05 prot_P21397 [extracellular] + pmet_HMR_6713 [cytosol] => H2O2 [cytosol] + indole-3-acetaldehyde [cytosol] + NH3 [cytosol]
   Genes: MAOA

70. (arm) (arm_HMR_6716)
   5-hydroxy-L-tryptophan + O2 => pmet_HMR_6716  (cytosol)
   Genes: IDO1 or IDO2

71. (No1) (HMR_6716No1)
   9.5785e-05 prot_P14902 [extracellular] + pmet_HMR_6716 [cytosol] => 5-hydroxy-N-formylkynurenine [cytosol]
   Genes: IDO1

72. (No1) (HMR_6717No1)
   5-hydroxy-N-formylkynurenine [cytosol] + H2O [cytosol] + 1.0522e-05 prot_Q63HM1 [extracellular] => 5-hydroxykynurenine [cytosol] + formate [cytosol]
   Genes: AFMID

73. (No1) (HMR_6718No1)
   5-hydroxykynurenine [cytosol] + 0.00011201 prot_P20711 [extracellular] => 5-hydroxykynurenamine [cytosol] + CO2 [cytosol]
   Genes: DDC

74. (arm) (arm_HMR_6719)
   5-hydroxykynurenamine + O2 => pmet_HMR_6719  (cytosol)
   Genes: MAOB or MAOA

75. (No1) (HMR_6719No1)
   5.144e-05 prot_P27338 [extracellular] + pmet_HMR_6719 [cytosol] => 4,6-dihydroxyquinoline [cytosol] + H2O2 [cytosol] + NH3 [cytosol]
   Genes: MAOB

76. (No2) (HMR_6719No2)
   5.144e-05 prot_P21397 [extracellular] + pmet_HMR_6719 [cytosol] => 4,6-dihydroxyquinoline [cytosol] + H2O2 [cytosol] + NH3 [cytosol]
   Genes: MAOA

77. (No2) (HMR_6716No2)
   2.1204e-05 prot_Q6ZQW0 [extracellular] + pmet_HMR_6716 [cytosol] => 5-hydroxy-N-formylkynurenine [cytosol]
   Genes: IDO2

78. (arm) (arm_HMR_6730)
   L-dopa + SAM => pmet_HMR_6730  (cytosol)
   Genes: COMT or LRRC51

79. (No1) (HMR_6730No1)
   0.00028058 prot_P21964 [extracellular] + pmet_HMR_6730 [cytosol] => 3-O-methyldopa [cytosol] + SAH [cytosol]
   Genes: COMT

80. (No2) (HMR_6730No2)
   0.00028058 prot_Q8WZ04 [extracellular] + pmet_HMR_6730 [cytosol] => 3-O-methyldopa [cytosol] + SAH [cytosol]
   Genes: LRRC51

81. (No1) (HMR_6731No1)
   L-dopa [cytosol] + 0.0039683 prot_P20711 [extracellular] => CO2 [cytosol] + dopamine [cytosol]
   Genes: DDC

82. (reversible) (HMR_6734_REV)
   acetaldehyde + dopamine => H2O + salsolinol  (cytosol)

83. HMR_6734
   H2O + salsolinol => acetaldehyde + dopamine  (cytosol)

84. (reversible) (HMR_6738_REV)
   dopamine + pyruvate => H2O + salsolinol-1-carboxylate  (cytosol)

85. HMR_6738
   H2O + salsolinol-1-carboxylate => dopamine + pyruvate  (cytosol)

86. (arm) (arm_HMR_6758)
   dopamine + H2O + O2 => pmet_HMR_6758  (cytosol)
   Genes: MAOB or AOC3 or MAOA

87. (No1) (HMR_6758No1)
   0.0011156 prot_P27338 [extracellular] + pmet_HMR_6758 [cytosol] => 3,4-dihydroxyphenylacetaldehyde [cytosol] + H2O2 [cytosol] + NH3 [cytosol]
   Genes: MAOB

88. (arm) (arm_HMR_6760)
   3,4-dihydroxyphenylacetaldehyde + H2O + NAD+ => pmet_HMR_6760  (cytosol)
   Genes: ALDH3B1 or ALDH3A1

89. (No1) (HMR_6760No1)
   6.132e-06 prot_P43353 [extracellular] + pmet_HMR_6760 [cytosol] => 3,4-dihydroxyphenylacetate [cytosol] + H+ [cytosol] + NADH [cytosol]
   Genes: ALDH3B1

90. (arm) (arm_HMR_6762)
   3,4-dihydroxyphenylacetate + SAM => pmet_HMR_6762  (cytosol)
   Genes: COMT or LRRC51

91. (No1) (HMR_6762No1)
   0.00028058 prot_P21964 [extracellular] + pmet_HMR_6762 [cytosol] => homovanillate [cytosol] + SAH [cytosol]
   Genes: COMT

92. (No2) (HMR_6762No2)
   0.00028058 prot_Q8WZ04 [extracellular] + pmet_HMR_6762 [cytosol] => homovanillate [cytosol] + SAH [cytosol]
   Genes: LRRC51

93. (No2) (HMR_6760No2)
   6.132e-06 prot_P30838 [extracellular] + pmet_HMR_6760 [cytosol] => 3,4-dihydroxyphenylacetate [cytosol] + H+ [cytosol] + NADH [cytosol]
   Genes: ALDH3A1

94. (arm) (arm_HMR_6761)
   3,4-dihydroxyphenylacetaldehyde + H2O + NADP+ => pmet_HMR_6761  (cytosol)
   Genes: ALDH3B1 or ALDH3A1

95. (No1) (HMR_6761No1)
   7.1592e-06 prot_P43353 [extracellular] + pmet_HMR_6761 [cytosol] => 3,4-dihydroxyphenylacetate [cytosol] + H+ [cytosol] + NADPH [cytosol]
   Genes: ALDH3B1

96. (No2) (HMR_6761No2)
   7.1592e-06 prot_P30838 [extracellular] + pmet_HMR_6761 [cytosol] => 3,4-dihydroxyphenylacetate [cytosol] + H+ [cytosol] + NADPH [cytosol]
   Genes: ALDH3A1

97. (No2) (HMR_6758No2)
   0.0005144 prot_Q16853 [extracellular] + pmet_HMR_6758 [cytosol] => 3,4-dihydroxyphenylacetaldehyde [cytosol] + H2O2 [cytosol] + NH3 [cytosol]
   Genes: AOC3

98. (No3) (HMR_6758No3)
   0.0011156 prot_P21397 [extracellular] + pmet_HMR_6758 [cytosol] => 3,4-dihydroxyphenylacetaldehyde [cytosol] + H2O2 [cytosol] + NH3 [cytosol]
   Genes: MAOA

99. (arm) (arm_HMR_6763)
   dopamine + SAM => pmet_HMR_6763  (cytosol)
   Genes: COMT or LRRC51

100. (No1) (HMR_6763No1)
   0.001462 prot_P21964 [extracellular] + pmet_HMR_6763 [cytosol] => 3-methoxytyramine [cytosol] + SAH [cytosol]
   Genes: COMT

101. (arm) (arm_HMR_6764)
   3-methoxytyramine + H2O + O2 => pmet_HMR_6764  (cytosol)
   Genes: MAOB or MAOA

102. (No1) (HMR_6764No1)
   5.144e-05 prot_P27338 [extracellular] + pmet_HMR_6764 [cytosol] => 3-methoxy-4-hydroxyphenylacetaldehyde [cytosol] + H2O2 [cytosol] + NH3 [cytosol]
   Genes: MAOB

103. (arm) (arm_HMR_6766)
   3-methoxy-4-hydroxyphenylacetaldehyde + H2O + NAD+ => pmet_HMR_6766  (cytosol)
   Genes: ALDH3B1 or ALDH3A1

104. (No1) (HMR_6766No1)
   6.132e-06 prot_P43353 [extracellular] + pmet_HMR_6766 [cytosol] => H+ [cytosol] + homovanillate [cytosol] + NADH [cytosol]
   Genes: ALDH3B1

105. (No2) (HMR_6766No2)
   6.132e-06 prot_P30838 [extracellular] + pmet_HMR_6766 [cytosol] => H+ [cytosol] + homovanillate [cytosol] + NADH [cytosol]
   Genes: ALDH3A1

106. (arm) (arm_HMR_6767)
   3-methoxy-4-hydroxyphenylacetaldehyde + H2O + NADP+ => pmet_HMR_6767  (cytosol)
   Genes: ALDH3B1 or ALDH3A1

107. (No1) (HMR_6767No1)
   7.1592e-06 prot_P43353 [extracellular] + pmet_HMR_6767 [cytosol] => H+ [cytosol] + homovanillate [cytosol] + NADPH [cytosol]
   Genes: ALDH3B1

108. (No2) (HMR_6767No2)
   7.1592e-06 prot_P30838 [extracellular] + pmet_HMR_6767 [cytosol] => H+ [cytosol] + homovanillate [cytosol] + NADPH [cytosol]
   Genes: ALDH3A1

109. (No2) (HMR_6764No2)
   5.144e-05 prot_P21397 [extracellular] + pmet_HMR_6764 [cytosol] => 3-methoxy-4-hydroxyphenylacetaldehyde [cytosol] + H2O2 [cytosol] + NH3 [cytosol]
   Genes: MAOA

110. (No2) (HMR_6763No2)
   0.001462 prot_Q8WZ04 [extracellular] + pmet_HMR_6763 [cytosol] => 3-methoxytyramine [cytosol] + SAH [cytosol]
   Genes: LRRC51

111. (No1) (HMR_6808No1)
   dopamine [cytosol] + H2O2 [cytosol] + 2.9026e-07 prot_P30041 [extracellular] => dopamine-O-quinone [cytosol] + 2 H2O [cytosol]
   Genes: PRDX6

112. (reversible) (No1) (HMR_6808_REVNo1)
   dopamine-O-quinone [cytosol] + 2 H2O [cytosol] + 1.3275e-08 prot_P30041 [extracellular] => dopamine [cytosol] + H2O2 [cytosol]
   Genes: PRDX6

113. (reversible) (No1) (HMR_6813_REVNo1)
   dopamine-O-quinone [cytosol] + H2O2 [cytosol] + 2.9026e-07 prot_P30041 [extracellular] => dopaminochrome [cytosol] + 2 H+ [cytosol] + H2O [cytosol]
   Genes: PRDX6

114. (No1) (HMR_6813No1)
   dopaminochrome [cytosol] + 2 H+ [cytosol] + H2O [cytosol] + 1.3275e-08 prot_P30041 [extracellular] => dopamine-O-quinone [cytosol] + H2O2 [cytosol]
   Genes: PRDX6

115. (reversible) (arm) (arm_HMR_6815_REV)
   dopaminochrome + GSH => pmet_HMR_6815_REV  (cytosol)
   Genes: MGST1 or GSTO2 or MGST2 or GSTZ1 or GSTM1 or GSTM3 or MGST3 or GSTO1 or GSTM4 or GSTA4 or GSTT1 or GSTK1 or GSTM2 or GSTA1 or GSTA2

116. (reversible) (No1) (HMR_6815_REVNo1)
   2.0276e-07 prot_P10620 [extracellular] + pmet_HMR_6815_REV [cytosol] => 5-S-glutathionyl-aminochrome reduced [cytosol]
   Genes: MGST1

117. (arm) (arm_HMR_6815)
   5-S-glutathionyl-aminochrome reduced => pmet_HMR_6815  (cytosol)
   Genes: MGST1 or GSTO2 or MGST2 or GSTZ1 or GSTM1 or GSTM3 or MGST3 or GSTO1 or GSTM4 or GSTA4 or GSTT1 or GSTK1 or GSTM2 or GSTA1 or GSTA2

118. (No1) (HMR_6815No1)
   pmet_HMR_6815 [cytosol] + 2.8935e-08 prot_P10620 [extracellular] => dopaminochrome [cytosol] + GSH [cytosol]
   Genes: MGST1

119. (No2) (HMR_6815No2)
   pmet_HMR_6815 [cytosol] + 2.8935e-08 prot_Q9H4Y5 [extracellular] => dopaminochrome [cytosol] + GSH [cytosol]
   Genes: GSTO2

120. (No3) (HMR_6815No3)
   pmet_HMR_6815 [cytosol] + 2.8935e-08 prot_Q99735 [extracellular] => dopaminochrome [cytosol] + GSH [cytosol]
   Genes: MGST2

121. (No4) (HMR_6815No4)
   2.8935e-08 prot_O43708 [extracellular] + pmet_HMR_6815 [cytosol] => dopaminochrome [cytosol] + GSH [cytosol]
   Genes: GSTZ1

122. (No5) (HMR_6815No5)
   pmet_HMR_6815 [cytosol] + 2.8935e-08 prot_P09488 [extracellular] => dopaminochrome [cytosol] + GSH [cytosol]
   Genes: GSTM1

123. (No6) (HMR_6815No6)
   pmet_HMR_6815 [cytosol] + 2.8935e-08 prot_P21266 [extracellular] => dopaminochrome [cytosol] + GSH [cytosol]
   Genes: GSTM3

124. (No7) (HMR_6815No7)
   pmet_HMR_6815 [cytosol] + 2.8935e-08 prot_O14880 [extracellular] => dopaminochrome [cytosol] + GSH [cytosol]
   Genes: MGST3

125. (No8) (HMR_6815No8)
   pmet_HMR_6815 [cytosol] + 2.8935e-08 prot_P78417 [extracellular] => dopaminochrome [cytosol] + GSH [cytosol]
   Genes: GSTO1

126. (No9) (HMR_6815No9)
   pmet_HMR_6815 [cytosol] + 2.8935e-08 prot_Q03013 [extracellular] => dopaminochrome [cytosol] + GSH [cytosol]
   Genes: GSTM4

127. (No10) (HMR_6815No10)
   pmet_HMR_6815 [cytosol] + 2.8935e-08 prot_O15217 [extracellular] => dopaminochrome [cytosol] + GSH [cytosol]
   Genes: GSTA4

128. (No11) (HMR_6815No11)
   pmet_HMR_6815 [cytosol] + 2.8935e-08 prot_Q9Y2Q3 [extracellular] => dopaminochrome [cytosol] + GSH [cytosol]
   Genes: GSTK1

129. (No12) (HMR_6815No12)
   pmet_HMR_6815 [cytosol] + 2.8935e-08 prot_P28161 [extracellular] => dopaminochrome [cytosol] + GSH [cytosol]
   Genes: GSTM2

130. (No13) (HMR_6815No13)
   pmet_HMR_6815 [cytosol] + 2.8935e-08 prot_P08263 [extracellular] => dopaminochrome [cytosol] + GSH [cytosol]
   Genes: GSTA1

131. (No14) (HMR_6815No14)
   pmet_HMR_6815 [cytosol] + 2.8935e-08 prot_P09210 [extracellular] => dopaminochrome [cytosol] + GSH [cytosol]
   Genes: GSTA2

132. (reversible) (No2) (HMR_6815_REVNo2)
   2.0276e-07 prot_Q9H4Y5 [extracellular] + pmet_HMR_6815_REV [cytosol] => 5-S-glutathionyl-aminochrome reduced [cytosol]
   Genes: GSTO2

133. (reversible) (No3) (HMR_6815_REVNo3)
   2.0276e-07 prot_Q99735 [extracellular] + pmet_HMR_6815_REV [cytosol] => 5-S-glutathionyl-aminochrome reduced [cytosol]
   Genes: MGST2

134. (reversible) (No4) (HMR_6815_REVNo4)
   2.0276e-07 prot_O43708 [extracellular] + pmet_HMR_6815_REV [cytosol] => 5-S-glutathionyl-aminochrome reduced [cytosol]
   Genes: GSTZ1

135. (reversible) (No5) (HMR_6815_REVNo5)
   2.0276e-07 prot_P09488 [extracellular] + pmet_HMR_6815_REV [cytosol] => 5-S-glutathionyl-aminochrome reduced [cytosol]
   Genes: GSTM1

136. (reversible) (No6) (HMR_6815_REVNo6)
   2.0276e-07 prot_P21266 [extracellular] + pmet_HMR_6815_REV [cytosol] => 5-S-glutathionyl-aminochrome reduced [cytosol]
   Genes: GSTM3

137. (reversible) (No7) (HMR_6815_REVNo7)
   2.0276e-07 prot_O14880 [extracellular] + pmet_HMR_6815_REV [cytosol] => 5-S-glutathionyl-aminochrome reduced [cytosol]
   Genes: MGST3

138. (reversible) (No8) (HMR_6815_REVNo8)
   2.0276e-07 prot_P78417 [extracellular] + pmet_HMR_6815_REV [cytosol] => 5-S-glutathionyl-aminochrome reduced [cytosol]
   Genes: GSTO1

139. (reversible) (No9) (HMR_6815_REVNo9)
   2.0276e-07 prot_Q03013 [extracellular] + pmet_HMR_6815_REV [cytosol] => 5-S-glutathionyl-aminochrome reduced [cytosol]
   Genes: GSTM4

140. (reversible) (No10) (HMR_6815_REVNo10)
   2.0276e-07 prot_O15217 [extracellular] + pmet_HMR_6815_REV [cytosol] => 5-S-glutathionyl-aminochrome reduced [cytosol]
   Genes: GSTA4

141. (reversible) (No11) (HMR_6815_REVNo11)
   2.0276e-07 prot_Q9Y2Q3 [extracellular] + pmet_HMR_6815_REV [cytosol] => 5-S-glutathionyl-aminochrome reduced [cytosol]
   Genes: GSTK1